1262797.0 (lanl/friendlyNets): Reactions with no subsystem (part 1 of 2)
Organism: Clostridium sp. CAG:349
207 reactions and 135 genes.

reaction | equation | compartment | EC | gene rule | PMID
FACOAL160(ISO) | fa6 + ATP + CoA => AMP + fa6coa + PPi | cytosol | 6.2.1.3 | CDD09885.1 or CDD08720.1 | -
isohexadecanoyl-1-acylglycerol-3-phosphate O-acyltransferase | 1-isohexadecanoyl-sn-glycerol 3-phosphate + fa6coa => CoA + H+ + 1,2-diisohexadecanoyl-sn-glycerol 3-phosphate | cytosol | 2.3.1.51 | CDD08803.1 | -
isohexadecanoyl-phosphatidate cytidylyltransferase | 1,2-diisohexadecanoyl-sn-glycerol 3-phosphate + CTP => CDP-1,2-diisohexadecanoylglycerol + PPi + H+ | cytosol | 2.7.7.41 | CDD08916.1 | -
isohexadecanoyl-CDPdiacylglycerol:sn-glycerol-3-phosphate 3-phosphatidyltransferase | Glycerol-3-phosphate + CDP-1,2-diisohexadecanoylglycerol <=> Diisohexadecanoylphosphatidylglycerophosphate + CMP | cytosol | 2.7.8.5 | CDD09231.1 or CDD09021.1 | -
DNA replication | => DNA replication | cytosol | - | (CDD10299.1 and (CDD10003.1 or CDD09702.1) and (CDD09037.1 or CDD09620.1) and CDD08772.1 and CDD08976.1 and (CDD10027.1 or CDD10633.1) and CDD10209.1 and CDD08761.1 and (CDD10634.1 or CDD10029.1) and CDD08975.1 and CDD10001.1 and CDD08954.1 and CDD09664.1) or CDD10609.1 | -
biomass | 0.00719528 Siroheme + 0.00719528 Calomide + 0.00719528 Mn2+ + 0.00719528 FAD + 0.0544956 L-Tryptophan + 0.00309563 glycerol teichoic acid (n=45), linked, unsubstituted + 0.0251172 Phosphatidylglycerol dioctadecanoyl + 0.00309563 Stearoyllipoteichoic acid (n=24), linked, unsubstituted + 0.00719528 Sulfate + 0.00309563 Stearoyllipoteichoic acid (n=24), linked, glucose substituted + 0.0251172 phosphatidylethanolamine dioctadecanoyl + 0.193398 L-Arginine + 0.00719528 Heme + 0.0251172 Stearoylcardiolipin (B. subtilis) + 0.00309563 Stearoyllipoteichoic acid (n=24), linked, N-acetyl-D-glucosamine + 0.00309563 glycerol teichoic acid (n=45), linked, D-ala substituted + 0.00309563 Bactoprenyl diphosphate + 0.00309563 Peptidoglycan polymer (n subunits) + 0.00309563 tcam + 0.00719528 FMN + 0.00719528 Ca2+ + 0.00719528 K+ + 0.00719528 GSH + 0.00719528 Zn2+ + 0.00719528 Menaquinone 8 + 0.00309563 Stearoyllipoteichoic acid (n=24), linked, D-alanine substituted + 0.00719528 Cl- + 0.00719528 Riboflavin + 0.00719528 5-Methyltetrahydrofolate + 0.323695 L-Lysine + 0.00309563 glycerol teichoic acid (n=45), linked, glucose substituted + 0.00719528 Ubiquinone-8 + 0.00719528 Pyridoxal phosphate + 0.00719528 2-Demethylmenaquinone 8 + 0.0116907 dGTP + 0.00719528 S-Adenosyl-L-methionine + 0.409331 Glycine + 0.176189 L-Phenylalanine + RNA transcription + Protein biosynthesis + 0.161028 L-Proline + 0.00719528 Tetrahydrofolate + 0.0151845 TTP + 0.0424026 GTP + 0.11104 L-Tyrosine + 0.186842 L-Threonine + 0.267561 L-Alanine + 0.0261242 CTP + 0.261005 L-Glutamine + 41.2914 ATP + 0.00719528 NADP + 0.056954 L-Cysteine + 0.00719528 Fe2+ + 0.00719528 BIOT + 0.00719528 Putrescine + 0.34746 L-Leucine + 0.00719528 UDP-N-acetylglucosamine + 0.00719528 CoA + 0.00719528 ACP + 0.00719528 Spermidine + 0.148326 L-Aspartate + 0.00719528 TPP + 0.00719528 Mg + 0.00719528 NAD + DNA replication + 0.261005 L-Glutamate + 0.0151845 dATP + 0.216753 L-Serine + 0.307716 L-Valine + 0.148326 L-Asparagine + 41.257 H+ + 0.0819482 L-Histidine + 0.113498 L-Methionine + 0.0116907 dCTP + 0.270429 L-Isoleucine + 0.0282247 UTP + 0.00719528 fe3 + 0.00719528 10-Formyltetrahydrofolate + 0.00719528 Co2+ + 0.00719528 Cu2+ => 0.00719528 Cobinamide + 0.00719528 apo-ACP + 0.00719528 Dimethylbenzimidazole + Biomass + 0.0123825 Peptidoglycan polymer (n-1 subunits) + 41.2498 Phosphate + 41.257 ADP + 45.354 H2O + 0.184897 PPi | cytosol | - | - | -
Teichoic acid (glucose substituted) export | Prenol-45n teichoic acid-glucose substituted + Peptidoglycan polymer (n-1 subunits) => H+ + Undecaprenylphosphate + glycerol teichoic acid (n=45), linked, glucose substituted | cytosol | 3.6.3.40 | - | -
Teichoic acid (unsubstituted) export | Prenol-45n teichoic acid + Peptidoglycan polymer (n-1 subunits) => H+ + Undecaprenylphosphate + glycerol teichoic acid (n=45), linked, unsubstituted | cytosol | 3.6.3.40 | - | -
Peptidoglycan subunit synthesis | Undecaprenyl-diphospho-N-acetylmuramoyl--N-acetylglucosamine-L-ala-D-glu-meso-2-6-diaminopimeloyl-D-ala-D-ala + Peptidoglycan polymer (n-1 subunits) => Bactoprenyl diphosphate + Peptidoglycan polymer (n subunits) | cytosol | - | - | -
Teichoic acid (D-alanine substituted) export | Prenol-45n teichoic acid-alanine substituted + Peptidoglycan polymer (n-1 subunits) => H+ + Undecaprenylphosphate + glycerol teichoic acid (n=45), linked, D-ala substituted | cytosol | 3.6.3.40 | - | -
aminopeptidase | gly-asp-L + H2O <=> Glycine + L-Aspartate | cytosol | 3.4.13.18 | CDD09163.1 or CDD08931.1 | -
Gly-Phe aminopeptidase | Gly-Phe + H2O <=> L-Phenylalanine + Glycine | cytosol | 3.4.11.2 | CDD09163.1 or CDD08931.1 | -
aminopeptidase | L-alanylglycine + H2O <=> L-Alanine + Glycine | cytosol | 3.4.13.18 | CDD09163.1 or CDD08931.1 | -
Gly-Try aminopeptidase | Gly-Tyr + H2O <=> L-Tyrosine + Glycine | cytosol | 3.4.11.2 | CDD09163.1 or CDD08931.1 | -
aminopeptidase | Gly-Gln + H2O <=> Glycine + L-Glutamine | cytosol | 3.4.13.18 | CDD09163.1 or CDD08931.1 | -
Gly-Cys aminopeptidase | Gly-Cys + H2O <=> Glycine + L-Cysteine | cytosol | 3.4.11.2 | CDD09163.1 or CDD08931.1 | -
methionyl aminopeptidase | gly-glu-L + H2O <=> L-Glutamate + Glycine | cytosol | - | CDD09163.1 or CDD08931.1 | -
methionyl aminopeptidase | ala-L-glu-L + H2O <=> L-Glutamate + L-Alanine | cytosol | - | CDD09163.1 or CDD08931.1 | -
methionyl aminopeptidase | ala-L-Thr-L + H2O <=> L-Threonine + L-Alanine | cytosol | - | CDD09163.1 or CDD08931.1 | -
aminopeptidase | Ala-Gln + H2O <=> L-Alanine + L-Glutamine | cytosol | 3.4.13.18 | CDD09163.1 or CDD08931.1 | -
aminopeptidase | ala-L-asp-L + H2O <=> L-Alanine + L-Aspartate | cytosol | 3.4.13.18 | CDD09163.1 or CDD08931.1 | -
aminopeptidase | Ala-His + H2O <=> L-Histidine + L-Alanine | cytosol | 3.4.13.18 | CDD09163.1 or CDD08931.1 | -
methionyl aminopeptidase | met-L-ala-L + H2O + H+ <=> L-Alanine + L-Methionine | cytosol | - | CDD09163.1 or CDD08931.1 | -
UDP-N-acetylmuramate-alanine ligase | ATP + L-Alanine + UDP-MurNAc => H2O + ADP + Phosphate + UDP-N-acetylmuramoyl-L-alanine | cytosol | - | - | -
aminopeptidase | Gly-Met + H2O <=> Glycine + L-Methionine | cytosol | 3.4.13.18 | CDD09163.1 or CDD08931.1 | -
Gly-Leu aminopeptidase | Gly-Leu + H2O <=> Glycine + L-Leucine | cytosol | 3.4.11.2 | CDD09163.1 or CDD08931.1 | -
methionyl aminopeptidase | gly-asn-L + H2O <=> Glycine + L-Asparagine | cytosol | - | CDD09163.1 or CDD08931.1 | -
Lysophospholipase L1 (2-acylglycerophosphoethanolamine, n-C16:1) (periplasm) | 1-Acyl-sn-glycero-3-phosphoethanolamine hexadec-9-enoyl + H2O <=> Glycerophosphoethanolamine + hexadecenoate + H+ | cytosol | 3.1.1.5 | CDD09437.1 or CDD10632.1 | -
Lysophospholipase L2 (2-acylglycerophosphoethanolamine, n-C12:0) | 2-Acyl-sn-glycero-3-phosphoethanolamine dodecanoyl + H2O <=> H+ + Glycerophosphoethanolamine + ddca | cytosol | 3.1.1.5 | CDD09437.1 or CDD10632.1 | -
Lysophospholipase L1 (2-acylglycerophosphoethanolamine, n-C18:1) (periplasm) | L-2-Lysophosphatidylethanolamine + H2O <=> H+ + Glycerophosphoethanolamine + octadecenoate | cytosol | 3.1.1.5 | CDD09437.1 or CDD10632.1 | -
Lysophospholipase L2 (2-acylglycerophosphoethanolamine, n-C16:0) | 2-Acyl-sn-glycero-3-phosphoethanolamine (n-C16:0) + H2O <=> Palmitate + H+ + Glycerophosphoethanolamine | cytosol | 3.1.1.5 | CDD09437.1 or CDD10632.1 | -
Lysophospholipase L1 (2-acylglycerophosphotidate, n-C16:0) (periplasm) | 1-hexadecanoyl-sn-glycerol 3-phosphate + H2O <=> 2 H+ + Glycerol-3-phosphate + Palmitate | cytosol | 3.1.1.5 | CDD09437.1 or CDD10632.1 | -
isopentadecanoyl-CDPdiacylglycerol:sn-glycerol-3-phosphate 3-phosphatidyltransferase | Glycerol-3-phosphate + CDP-1,2-diisopentadecanoylglycerol <=> Diisopentadecanoylphosphatidylglycerophosphate + CMP | cytosol | 2.7.8.5 | CDD09231.1 or CDD09021.1 | -
Lysophospholipase L2 (2-acylglycerophosphotidate, n-C12:0) | 2-dodecanoyl-sn-glycerol 3-phosphate + H2O <=> ddca + 2 H+ + Glycerol-3-phosphate | cytosol | 3.1.1.5 | CDD09437.1 or CDD10632.1 | -
Lysophospholipase L1 (2-acylglycerophosphotidate, n-C12:0) (periplasm) | 1-dodecanoyl-sn-glycerol 3-phosphate + H2O <=> H+ + Glycerol-3-phosphate + ddca | cytosol | 3.1.1.5 | CDD09437.1 or CDD10632.1 | -
Lysophospholipase L2 (2-acylglycerophosphotidate, n-C18:1) | 2-octadec-11-enoyl-sn-glycerol 3-phosphate + H2O <=> octadecenoate + 2 H+ + Glycerol-3-phosphate | cytosol | 3.1.1.5 | CDD09437.1 or CDD10632.1 | -
Lysophospholipase L1 (2-acylglycerophosphotidate, n-C18:1) (periplasm) | 1-octadec-11-enoyl-sn-glycerol 3-phosphate + H2O <=> 2 H+ + Glycerol-3-phosphate + octadecenoate | cytosol | 3.1.1.5 | CDD09437.1 or CDD10632.1 | -
anteisopentadecanoyl-CDPdiacylglycerol:sn-glycerol-3-phosphate 3-phosphatidyltransferase | CDP-1,2-dianteisopentadecanoylglycerol + Glycerol-3-phosphate <=> Dianteisopentadecanoylphosphatidylglycerophosphate + CMP | cytosol | 2.7.8.5 | CDD09231.1 or CDD09021.1 | -
Phosphatidylglycerol synthase (n-C16:0) | CDP-1,2-dihexadecanoylglycerol + Glycerol-3-phosphate <=> Phosphatidylglycerophosphate dihexadecanoyl + CMP | cytosol | 2.7.8.5 | CDD09231.1 or CDD09021.1 | -
Phosphatidylglycerol synthase (n-C18:1) | CDP-1,2-dioctadec-11-enoylglycerol + Glycerol-3-phosphate <=> Phosphatidylglycerophosphate dioctadec-11-enoyl + CMP | cytosol | 2.7.8.5 | CDD09231.1 or CDD09021.1 | -
Lysophospholipase L2 (2-acylglycerophosphotidate, n-C18:0) | 2-octadecanoyl-sn-glycerol 3-phosphate + H2O <=> ocdca + 2 H+ + Glycerol-3-phosphate | cytosol | 3.1.1.5 | CDD09437.1 or CDD10632.1 | -
Lysophospholipase L1 (2-acylglycerophosphotidate, n-C18:0) (periplasm) | H2O + 1-octadecanoyl-sn-glycerol 3-phosphate <=> H+ + Glycerol-3-phosphate + ocdca | cytosol | 3.1.1.5 | CDD09437.1 or CDD10632.1 | -
Lysophospholipase L2 (2-acylglycerophosphotidate, n-C16:1) | 2-hexadec-9-enoyl-sn-glycerol 3-phosphate + H2O <=> 2 H+ + Glycerol-3-phosphate + hexadecenoate | cytosol | 3.1.1.5 | CDD09437.1 or CDD10632.1 | -
glycerol-3-phosphate acyltransferase (C12:0) | Glycerol-3-phosphate + Dodecanoyl-ACP => ACP + 1-dodecanoyl-sn-glycerol 3-phosphate | cytosol | 2.3.1.15 | CDD09953.1 | -
acyl-[acyl-carrier-protein] synthetase  (n-C16:1) | ATP + ACP + hexadecenoate => Hexadecenoyl-ACP + PPi + AMP + 2 H+ | cytosol | 6.2.1.20 | CDD09953.1 | -
1-hexadec-7-enoyl-sn-glycerol 3-phosphate O-acyltransferase (n-C16:1) | 1-hexadec-9-enoyl-sn-glycerol 3-phosphate + H+ + Hexadecenoyl-ACP => ACP + 1,2-dihexadec-9-enoyl-sn-glycerol 3-phosphate | cytosol | 2.3.1.51 | CDD08803.1 | -
laurate-[acyl-carrier-protein] ligase | ATP + ddca + ACP => PPi + AMP + H+ + Dodecanoyl-ACP | cytosol | 6.2.1.20 | CDD09953.1 | -
1-tetradecanoyl-sn-glycerol 3-phosphate O-acyltransferase (n-C12:0) | Dodecanoyl-ACP + H+ + 1-dodecanoyl-sn-glycerol 3-phosphate => 1,2-didodecanoyl-sn-glycerol 3-phosphate + ACP | cytosol | 2.3.1.51 | CDD08803.1 | -
acyl-[acyl-carrier-protein] synthetase  (n-C14:1) | ATP + ACP + tetradecenoate => PPi + AMP + 2 H+ + Tetradecenoyl-ACP | cytosol | 6.2.1.20 | CDD09953.1 | -
1-tetradec-7-enoyl-sn-glycerol 3-phosphate O-acyltransferase (n-C14:1) | Tetradecenoyl-ACP + H+ + 1-tetradec-7-enoyl-sn-glycerol 3-phosphate => ACP + 1,2-ditetradec-7-enoyl-sn-glycerol 3-phosphate | cytosol | 2.3.1.51 | CDD08803.1 | -
CDP-diacylglycerol synthetase (n-C14:1) | 1,2-ditetradec-7-enoyl-sn-glycerol 3-phosphate + CTP => CDP-1,2-ditetradec-7-enoylglycerol + PPi + H+ | cytosol | 2.7.7.41 | CDD08916.1 | -
Phosphatidylglycerol synthase (n-C14:1) | Glycerol-3-phosphate + CDP-1,2-ditetradec-7-enoylglycerol <=> Phosphatidylglycerophosphate ditetradec-7-enoyl + CMP | cytosol | 2.7.8.5 | CDD09231.1 or CDD09021.1 | -
glycerol-3-phosphate acyltransferase (C14:1) | 2 H+ + Glycerol-3-phosphate + Tetradecenoyl-ACP => ACP + 1-tetradec-7-enoyl-sn-glycerol 3-phosphate | cytosol | 2.3.1.15 | CDD09953.1 | -
Lysophospholipase L1 (2-acylglycerophosphotidate, n-C14:1) (periplasm) | 1-tetradec-7-enoyl-sn-glycerol 3-phosphate + H2O => tetradecenoate + 2 H+ + Glycerol-3-phosphate | cytosol | 3.1.1.5 | CDD09437.1 or CDD10632.1 | -
Phosphatidylglycerol synthase (n-C18:0) | Glycerol-3-phosphate + CDP-1,2-dioctadecanoylglycerol <=> Phosphatidylglycerophosphate dioctadecanoyl + CMP | cytosol | 2.7.8.5 | CDD09231.1 or CDD09021.1 | -
phosphatidylglycerol phosphate phosphatase (n-C18:0) | H2O + Phosphatidylglycerophosphate dioctadecanoyl => Phosphate + H+ + Phosphatidylglycerol dioctadecanoyl | cytosol | 3.1.3.27 | - | -
stearoyl-cardiolipin synthase | 2 Phosphatidylglycerol dioctadecanoyl => Glycerol + Stearoylcardiolipin (B. subtilis) | cytosol | - | - | -
Lysophospholipase L2 (2-acylglycerophosphotidate, n-C16:0) | 2-hexadecanoyl-sn-glycerol 3-phosphate + H2O <=> 2 H+ + Glycerol-3-phosphate + Palmitate | cytosol | 3.1.1.5 | CDD09437.1 or CDD10632.1 | -
Lysophospholipase L2 (2-acylglycerophosphotidate, n-C14:0) | 2-tetradecanoyl-sn-glycerol 3-phosphate + H2O <=> 2 H+ + Glycerol-3-phosphate + Myristic acid | cytosol | 3.1.1.5 | CDD09437.1 or CDD10632.1 | -
Glycerophosphodiester phosphodiesterase (Glycerophosphoserine) | Glycerophosphoserine + H2O <=> L-Serine + H+ + Glycerol-3-phosphate | cytosol | 3.1.4.46 | CDD10144.1 or CDD10583.1 or CDD09315.1 | -
Phosphatidylserine syntase (n-C18:0) | L-Serine + CDP-1,2-dioctadecanoylglycerol => CMP + 2 H+ + phosphatidylserine dioctadecanoyl | cytosol | 2.7.8.8 | - | -
Phosphatidylserine decarboxylase (n-C18:0) | phosphatidylserine dioctadecanoyl + 2 H+ => CO2 + phosphatidylethanolamine dioctadecanoyl | cytosol | 4.1.1.65 | - | -
anteisoheptadecanoyl-CDPdiacylglycerol:sn-glycerol-3-phosphate 3-phosphatidyltransferase | Glycerol-3-phosphate + CDP-1,2-dianteisoheptadecanoylglycerol <=> Dianteisoheptadecanoylphosphatidylglycerophosphate + CMP | cytosol | 2.7.8.5 | CDD09231.1 or CDD09021.1 | -
Phosphatidylglycerol synthase (n-C14:0) | CDP-1,2-ditetradecanoylglycerol + Glycerol-3-phosphate <=> Phosphatidylglycerophosphate ditetradecanoyl + CMP | cytosol | 2.7.8.5 | CDD09231.1 or CDD09021.1 | -
isoheptadecanoyl-CDPdiacylglycerol:sn-glycerol-3-phosphate 3-phosphatidyltransferase | CDP-1,2-diisoheptadecanoylglycerol + Glycerol-3-phosphate <=> Diisoheptadecanoylphosphatidylglycerophosphate + CMP | cytosol | 2.7.8.5 | CDD09231.1 or CDD09021.1 | -
glycerol-3-phosphate acyltransferase (C16:0) | 2 H+ + Glycerol-3-phosphate + Palmitoyl-ACP => ACP + 1-hexadecanoyl-sn-glycerol 3-phosphate | cytosol | 2.3.1.15 | CDD09953.1 | -
1-hexadecanoyl-sn-glycerol 3-phosphate O-acyltransferase (n-C16:0) | Palmitoyl-ACP + H+ + 1-hexadecanoyl-sn-glycerol 3-phosphate => 1,2-dihexadecanoyl-sn-glycerol 3-phosphate + ACP | cytosol | 2.3.1.51 | CDD08803.1 | -
CDP-diacylglycerol synthetase (n-C16:0) | CTP + 1,2-dihexadecanoyl-sn-glycerol 3-phosphate => PPi + H+ + CDP-1,2-dihexadecanoylglycerol | cytosol | 2.7.7.41 | CDD08916.1 | -
palmitoyl-1-acylglycerol-3-phosphate O-acyltransferase | Palmitoyl-CoA + 1-hexadecanoyl-sn-glycerol 3-phosphate => CoA + 1,2-dihexadecanoyl-sn-glycerol 3-phosphate | cytosol | 2.3.1.51 | CDD08803.1 | -
Lysophospholipase L1 (2-acylglycerophosphotidate, n-C16:1) (periplasm) | H2O + 1-hexadec-9-enoyl-sn-glycerol 3-phosphate <=> 2 H+ + Glycerol-3-phosphate + hexadecenoate | cytosol | 3.1.1.5 | CDD09437.1 or CDD10632.1 | -
isotetradecanoyl-CDPdiacylglycerol:sn-glycerol-3-phosphate 3-phosphatidyltransferase | Glycerol-3-phosphate + CDP-1,2-diisotetradecanoylglycerol <=> Diisotetradecanoylphosphatidylglycerophosphate + CMP | cytosol | 2.7.8.5 | CDD09231.1 or CDD09021.1 | -
Lysophospholipase L1 (2-acylglycerophosphotidate, n-C14:0) (periplasm) | H2O + 1-tetradecanoyl-sn-glycerol 3-phosphate <=> H+ + Glycerol-3-phosphate + Myristic acid | cytosol | 3.1.1.5 | CDD09437.1 or CDD10632.1 | -
Phosphatidylglycerol synthase (n-C12:0) | Glycerol-3-phosphate + CDP-1,2-didodecanoylglycerol <=> Phosphatidylglycerophosphate didodecanoyl + CMP | cytosol | 2.7.8.5 | CDD09231.1 or CDD09021.1 | -
Phosphatidylglycerol synthase (n-C16:1) | Glycerol-3-phosphate + CDP-1,2-dihexadec-9-enoylglycerol <=> Phosphatidylglycerophosphate dihexadec-9-enoyl + CMP | cytosol | 2.7.8.5 | CDD09231.1 or CDD09021.1 | -
Lysophospholipase L2 (2-acylglycerophosphoethanolamine, n-C14:0) | 2-Acyl-sn-glycero-3-phosphoethanolamine tetradecanoyl + H2O <=> Myristic acid + H+ + Glycerophosphoethanolamine | cytosol | 3.1.1.5 | CDD09437.1 or CDD10632.1 | -
Lysophospholipase L2 (2-acylglycerophosphoethanolamine, n-C18:1) | 2-Acyl-sn-glycero-3-phosphoethanolamine octadec-11-enoyl + H2O <=> H+ + Glycerophosphoethanolamine + octadecenoate | cytosol | 3.1.1.5 | CDD09437.1 or CDD10632.1 | -
Lysophospholipase L2 (2-acylglycerophosphoethanolamine, n-C18:0) | 2-Acyl-sn-glycero-3-phosphoethanolamine (n-C18:0) + H2O <=> H+ + Glycerophosphoethanolamine + ocdca | cytosol | 3.1.1.5 | CDD09437.1 or CDD10632.1 | -
Lysophospholipase L1 (2-acylglycerophosphoethanolamine, n-C14:0) (periplasm) | 1-Acyl-sn-glycero-3-phosphoethanolamine tetradecanoyl + H2O <=> H+ + Glycerophosphoethanolamine + Myristic acid | cytosol | 3.1.1.5 | CDD09437.1 or CDD10632.1 | -
Lysophospholipase L1 (2-acylglycerophosphoethanolamine, n-C12:0) (periplasm) | 1-Acyl-sn-glycero-3-phosphoethanolamine dodecanoyl + H2O <=> H+ + Glycerophosphoethanolamine + ddca | cytosol | 3.1.1.5 | CDD09437.1 or CDD10632.1 | -
Lysophospholipase L1 (2-acylglycerophosphoethanolamine, n-C16:0) (periplasm) | 1-Acyl-sn-glycero-3-phosphoethanolamine hexadecanoyl + H2O <=> H+ + Palmitate + Glycerophosphoethanolamine | cytosol | 3.1.1.5 | CDD09437.1 or CDD10632.1 | -
Lysophospholipase L1 (2-acylglycerophosphoglycerol, n-C16:0) (periplasm) | 1-Acyl-sn-glycero-3-phosphoglycerol hexadecanoyl + H2O <=> H+ + Palmitate + Glycerophosphoglycerol | cytosol | 3.1.1.5 | CDD09437.1 or CDD10632.1 | -
Lysophospholipase L2 (2-acylglycerophosphoglycerol, n-C16:0) | 2-Acyl-sn-glycero-3-phosphoglycerol hexadecanoyl + H2O <=> H+ + Palmitate + Glycerophosphoglycerol | cytosol | 3.1.1.5 | CDD09437.1 or CDD10632.1 | -
Glycerophosphodiester phosphodiesterase (Glycerophosphoglycerol) | Glycerophosphoglycerol + H2O => Glycerol + H+ + Glycerol-3-phosphate | cytosol | 3.1.4.46 | CDD10144.1 or CDD10583.1 or CDD09315.1 | -
Lysophospholipase L1 (2-acylglycerophosphoglycerol, n-C16:1) (periplasm) | 1-Acyl-sn-glycero-3-phosphoglycerol hexadec-9-enoyl + H2O <=> H+ + Glycerophosphoglycerol + hexadecenoate | cytosol | 3.1.1.5 | CDD09437.1 or CDD10632.1 | -
Lysophospholipase L2 (2-acylglycerophosphoglycerol, n-C12:0) | 2-Acyl-sn-glycero-3-phosphoglycerol dodecanoyl + H2O <=> H+ + ddca + Glycerophosphoglycerol | cytosol | 3.1.1.5 | CDD09437.1 or CDD10632.1 | -
Lysophospholipase L1 (2-acylglycerophosphoglycerol, n-C12:0) (periplasm) | 1-Acyl-sn-glycero-3-phosphoglycerol dodecanoyl + H2O <=> H+ + ddca + Glycerophosphoglycerol | cytosol | 3.1.1.5 | CDD09437.1 or CDD10632.1 | -
Lysophospholipase L1 (2-acylglycerophosphoglycerol, n-C18:0) (periplasm) | 1-Acyl-sn-glycero-3-phosphoglycerol octadecanoyl + H2O <=> H+ + ocdca + Glycerophosphoglycerol | cytosol | 3.1.1.5 | CDD09437.1 or CDD10632.1 | -
Lysophospholipase L2 (2-acylglycerophosphoglycerol, n-C18:0) | 2-Acyl-sn-glycero-3-phosphoglycerol octadecanoyl + H2O <=> H+ + ocdca + Glycerophosphoglycerol | cytosol | 3.1.1.5 | CDD09437.1 or CDD10632.1 | -
Lysophospholipase L1 (2-acylglycerophosphoglycerol, n-C14:1) (periplasm) | 1-Acyl-sn-glycero-3-phosphoglycerol tetradec-7-enoyl + H2O <=> H+ + Glycerophosphoglycerol + tetradecenoate | cytosol | 3.1.1.5 | CDD09437.1 or CDD10632.1 | -
Lysophospholipase L2 (2-acylglycerophosphoglycerol, n-C14:0) | 2-Acyl-sn-glycero-3-phosphoglycerol tetradecanoyl + H2O <=> H+ + Glycerophosphoglycerol + Myristic acid | cytosol | 3.1.1.5 | CDD09437.1 or CDD10632.1 | -
Lysophospholipase L2 (2-acylglycerophosphoglycerol, n-C18:1) | 2-Acyl-sn-glycero-3-phosphoglycerol octadec-11-enoyl + H2O <=> H+ + Glycerophosphoglycerol + octadecenoate | cytosol | 3.1.1.5 | CDD09437.1 or CDD10632.1 | -
Lysophospholipase L1 (2-acylglycerophosphoglycerol, n-C14:0) (periplasm) | 1-Acyl-sn-glycero-3-phosphoglycerol tetradecanoyl + H2O <=> H+ + Glycerophosphoglycerol + Myristic acid | cytosol | 3.1.1.5 | CDD09437.1 or CDD10632.1 | -
Lysophospholipase L1 (2-acylglycerophosphoglycerol, n-C18:1) (periplasm) | 1-Acyl-sn-glycero-3-phosphoglycerol octadec-11-enoyl + H2O <=> H+ + Glycerophosphoglycerol + octadecenoate | cytosol | 3.1.1.5 | CDD09437.1 or CDD10632.1 | -
Lysophospholipase L2 (2-acylglycerophosphoglycerol, n-C16:1) | 2-Acyl-sn-glycero-3-phosphoglycerol hexadec-9-enoyl + H2O <=> H+ + Glycerophosphoglycerol + hexadecenoate | cytosol | 3.1.1.5 | CDD09437.1 or CDD10632.1 | -